cytokinin biosynthesis in an organism or community that the file does not name
Subsystem of Model Exported from COBRA Toolbox (emilpaulitz/PCM), a genome-scale metabolic model of an organism or community that the file does not name. It holds 6 reactions and 1 gene.

1. 2-isopentenyl-diphosphate:AMP delta2-isopentenyltransferase, EC 2.5.1.27
   Adenosine 5-monophosphate + 2 H+, proton + Dimethylallyl_diphosphate => Diphosphate, Pyrophosphate + N6-Prenyladenosine 5'-phosphate  (chloroplast)

2. isopentenyladenosine-5'-monophosphate,NADPH---hemoprotein reductase:oxygen oxidoreductase (trans-zeatin-riboside-monophosphate-forming), EC 1.14.13.-
   O2, oxygen + H+, proton + [Reduced NADPH---hemoprotein reductase] + N6-Prenyladenosine 5'-phosphate <=> H2O, water + [Oxidized NADPH---hemoprotein reductase] + trans-Zeatin riboside monophosphate  (chloroplast)

3. trans-Zeatin riboside monophosphate dephosphorylation
   H2O, water + trans-Zeatin riboside monophosphate <=> Orthophosphate + 2 H+, proton + trans-Zeatin riboside  (chloroplast)

4. dimethylallyl-diphosphate:ADP dimethylallyltransferase, EC 2.5.1.112
   Adenosine 5-diphosphate + 3 H+, proton + Dimethylallyl_diphosphate => Diphosphate, Pyrophosphate + N6-Prenyladenosine 5'-diphosphate  (chloroplast)
   Genes: ATN13_1G33170

5. dimethylallyl-diphosphate:ATP dimethylallyltransferase, EC 2.5.1.112
   Adenosine 5-triphosphate + 4 H+, proton + Dimethylallyl_diphosphate => Diphosphate, Pyrophosphate + N6-Prenyladenosine 5'-triphosphate  (chloroplast)
   Genes: ATN13_1G33170

6. trans-zeatin riboside transporter, precursor for zeatin/cytokininin production
   trans-Zeatin riboside [chloroplast] => trans-Zeatin riboside [cytosol]